One subsystem of Bacillus subtilis 168 iYO844; starch-helper test configuration (mifne/co-cultivation-metabolic-atlas), a genome-scale metabolic model of Bacillus subtilis subsp. subtilis str. 168: 9 reactions and 11 genes.
The model file names no subsystems; reactions are grouped by the subsystem or pathway that their identifiers have in BiGG, VMH, KEGG or MetaCyc, so a group may be only a fragment of its pathway.

1. Alkaline phosphatase  Dihydroneopterin, EC 3.1.3.1
   2-Amino-4-hydroxy-6-(erythro-1,2,3-trihydroxypropyl)dihydropteridine triphosphate + 3 H2O → Dihydroneopterin + 2 H+ + 3 Phosphate  (cytosol)
   Genes: phoA or phoB

2. Folate reductase, EC 1.5.1.3
   Folate + NADPH ⇌ 7,8-Dihydrofolate + NADP+  (cytosol)
   Genes: dfrA

3. Glycolaldehyde dehydrogenase, EC 1.2.1.21
   Glycolaldehyde + H2O + NAD+ → Glycolate + 2 H+ + NADH  (cytosol)
   Genes: aldY or aldX or dhaS

4. 2-amino-4-hydroxy-6-hydroxymethyldihydropteridine diphosphokinase
   2 Amino 4 hydroxy 6 hydroxymethyl 7 8 dihydropteridine + ATP → 2 Amino 4 hydroxy 6 hydroxymethyl 7 8 dihydropteridine diphosphate + AMP + H+  (cytosol)
   Genes: folK

5. Dihydropteroate synthase, EC 2.5.1.15
   2 Amino 4 hydroxy 6 hydroxymethyl 7 8 dihydropteridine diphosphate + 4-Aminobenzoate → Dihydropteroate + Diphosphate  (cytosol)
   Genes: folP

6. Methylenetetrahydrofolate dehydrogenase (NADP), EC 1.5.1.5
   5,10-Methylenetetrahydrofolate + NADP+ ⇌ 5,10-Methenyltetrahydrofolate + NADPH  (cytosol)
   Genes: folD

7. Methenyltetrahydrofolate cyclohydrolase, EC 3.5.4.9, 1.5.1.15
   H2O + 5,10-Methenyltetrahydrofolate ⇌ 10-Formyltetrahydrofolate + H+  (cytosol)
   Genes: folD

8. Formyltetrahydrofolate deformylase, EC 3.5.1.10
   10-Formyltetrahydrofolate + H2O → Formate + H+ + 5,6,7,8-Tetrahydrofolate  (cytosol)
   Genes: purU

9. 5 10 methylenetetrahydrofolatereductase  NADPH, EC 1.5.1.20
   2 H+ + 5,10-Methylenetetrahydrofolate + NADPH → 5-Methyltetrahydrofolate + NADP+  (cytosol)
   Genes: samT

Subsystem: Folate Metabolism